Pathway: Lysine biosynthesis - Streptococcus suis GZ1 (serotype 2)
KEGG pathway ssw00300
Organism: Streptococcus suis GZ1 (serotype 2) (Prokaryotes > Bacteria > Bacilli > Streptococcus)
The steps and any description are KEGG's general ones. This genome's genes are matched to them by orthology.
Class: Metabolism > Amino acid metabolism

Lysine biosynthesis, acetyl-DAP pathway, aspartate => lysine (module M00525, partly present)
(1) L-Aspartate => 4-Phospho-L-aspartate. ATP + L-Aspartate <=> ADP + 4-Phospho-L-aspartate (R00480, EC 2.7.2.4). Catalysed by aspartate kinase: SSGZ1_1631.
(2) 4-Phospho-L-aspartate => L-Aspartate 4-semialdehyde. L-Aspartate 4-semialdehyde + Orthophosphate + NADP+ <=> 4-Phospho-L-aspartate + NADPH + H+ (R02291, EC 1.2.1.11). Catalysed by aspartate-semialdehyde dehydrogenase: SSGZ1_0707.
(3) L-Aspartate 4-semialdehyde => (2S,4S)-4-Hydroxy-2,3,4,5-tetrahydrodipicolinate. L-Aspartate 4-semialdehyde + Pyruvate <=> (2S,4S)-4-Hydroxy-2,3,4,5-tetrahydrodipicolinate + H2O (R10147, EC 4.3.3.7). Catalysed by 4-hydroxy-tetrahydrodipicolinate synthase: SSGZ1_0708.
(4) (2S,4S)-4-Hydroxy-2,3,4,5-tetrahydrodipicolinate => 2,3,4,5-Tetrahydrodipicolinate. 2,3,4,5-Tetrahydrodipicolinate + NAD+ + H2O <=> (2S,4S)-4-Hydroxy-2,3,4,5-tetrahydrodipicolinate + NADH + H+ (R04198, EC 1.17.1.8). Catalysed by 4-hydroxy-tetrahydrodipicolinate reductase: SSGZ1_0808. Alternatively: 2,3,4,5-Tetrahydrodipicolinate + NADP+ + H2O <=> (2S,4S)-4-Hydroxy-2,3,4,5-tetrahydrodipicolinate + NADPH + H+ (R04199, EC 1.17.1.8). Catalysed by 4-hydroxy-tetrahydrodipicolinate reductase: SSGZ1_0808.
(5) 2,3,4,5-Tetrahydrodipicolinate => N-Acetyl-L-2-amino-6-oxopimelate. Reaction R04364. No gene is listed for this step.
(6) N-Acetyl-L-2-amino-6-oxopimelate => N6-Acetyl-LL-2,6-diaminoheptanedioate. N6-Acetyl-LL-2,6-diaminoheptanedioate + 2-Oxoglutarate <=> N-Acetyl-L-2-amino-6-oxopimelate + L-Glutamate (R04467, EC 2.6.1.-). Catalysed by aminotransferase: SSGZ1_0021.
(7) N6-Acetyl-LL-2,6-diaminoheptanedioate <=> LL-2,6-Diaminoheptanedioate. N6-Acetyl-LL-2,6-diaminoheptanedioate + H2O <=> Acetate + LL-2,6-Diaminoheptanedioate (R02733, EC 3.5.1.47). Catalysed by N-acetyldiaminopimelate deacetylase: SSGZ1_1856.
(8) LL-2,6-Diaminoheptanedioate <=> meso-2,6-Diaminoheptanedioate. Reaction R02735. No gene is listed for this step.
(9) meso-2,6-Diaminoheptanedioate => L-Lysine. meso-2,6-Diaminoheptanedioate <=> L-Lysine + CO2 (R00451, EC 4.1.1.20). Catalysed by diaminopimelate decarboxylase: SSGZ1_1539.

Lysine biosynthesis, succinyl-DAP pathway, aspartate => lysine (module M00016, partly present)
(1) L-Aspartate => 4-Phospho-L-aspartate. Reaction R00480 (SSGZ1_1631), as in step 1 of module M00525.
(2) 4-Phospho-L-aspartate => L-Aspartate 4-semialdehyde. Reaction R02291 (SSGZ1_0707), as in step 2 of module M00525.
(3) L-Aspartate 4-semialdehyde => (2S,4S)-4-Hydroxy-2,3,4,5-tetrahydrodipicolinate. Reaction R10147 (SSGZ1_0708), as in step 3 of module M00525.
(4) (2S,4S)-4-Hydroxy-2,3,4,5-tetrahydrodipicolinate => 2,3,4,5-Tetrahydrodipicolinate. Reaction R04198 (SSGZ1_0808), as in step 4 of module M00525. Alternatively: Reaction R04199 (SSGZ1_0808), as in step 4 of module M00525.
(5) 2,3,4,5-Tetrahydrodipicolinate => N-Succinyl-2-L-amino-6-oxoheptanedioate. Succinyl-CoA + 2,3,4,5-Tetrahydrodipicolinate + H2O <=> CoA + N-Succinyl-2-L-amino-6-oxoheptanedioate (R04365, EC 2.3.1.117). Catalysed by 2,3,4,5-tetrahydropyridine-2,6-dicarboxylate N-succinyltransferase: SSGZ1_1857.
(6) N-Succinyl-2-L-amino-6-oxoheptanedioate <=> N-Succinyl-LL-2,6-diaminoheptanedioate. Reaction R04475. No gene is listed for this step.
(7) N-Succinyl-LL-2,6-diaminoheptanedioate => LL-2,6-Diaminoheptanedioate. N-Succinyl-LL-2,6-diaminoheptanedioate + H2O <=> Succinate + LL-2,6-Diaminoheptanedioate (R02734, EC 3.5.1.18). Catalysed by succinyl-diaminopimelate desuccinylase: SSGZ1_0620.
(8) LL-2,6-Diaminoheptanedioate <=> meso-2,6-Diaminoheptanedioate. Reaction R02735. No gene is listed for this step.
(9) meso-2,6-Diaminoheptanedioate => L-Lysine. Reaction R00451 (SSGZ1_1539), as in step 9 of module M00525.

Further reactions
L-Homoserine <=> L-Aspartate 4-semialdehyde. L-Homoserine + NAD+ <=> L-Aspartate 4-semialdehyde + NADH + H+ (R01773, EC 1.1.1.3). Catalysed by homoserine dehydrogenase: SSGZ1_0785.
L-Homoserine <=> L-Aspartate 4-semialdehyde. L-Homoserine + NADP+ <=> L-Aspartate 4-semialdehyde + NADPH + H+ (R01775, EC 1.1.1.3). Catalysed by homoserine dehydrogenase: SSGZ1_0785.

Compounds on the reference map, across all species
Acetyl-CoA; 2-Oxoglutarate; L-Lysine; L-Aspartate; L-Homoserine; 2-Oxoadipate; L-Aspartate 4-semialdehyde; N6-(L-1,3-Dicarboxypropyl)-L-lysine; LL-2,6-Diaminoheptanedioate; meso-2,6-Diaminoheptanedioate; L-2-Aminoadipate; (R)-2-Hydroxybutane-1,2,4-tricarboxylate; 4-Phospho-L-aspartate; L-2-Amino-6-oxoheptanedioate; 2,3,4,5-Tetrahydrodipicolinate; (Z)-But-1-ene-1,2,4-tricarboxylate; L-2-Aminoadipate 6-semialdehyde; N6-Acetyl-LL-2,6-diaminoheptanedioate; N-Succinyl-LL-2,6-diaminoheptanedioate; N-Succinyl-2-L-amino-6-oxoheptanedioate; UDP-N-acetylmuramoyl-L-alanyl-gamma-D-glutamyl-meso-2,6-diaminopimelate; UDP-N-acetylmuramoyl-L-alanyl-D-glutamyl-6-carboxy-L-lysyl-D-alanyl-D-alanine; alpha-Aminoadipoyl-S-acyl enzyme; N-Acetyl-L-2-amino-6-oxopimelate; L-2-Aminoadipate adenylate; Homoisocitrate; L-Pyrrolysine; LysW-gamma-L-alpha-aminoadipate; LysW-gamma-L-alpha-aminoadipyl 6-phosphate; LysW-gamma-L-alpha-aminoadipate 6-semialdehyde; LysW-gamma-L-lysine; (2S,4S)-4-Hydroxy-2,3,4,5-tetrahydrodipicolinate; (2R,3R)-3-Methylornithine; (2R,3R)-3-Methylornithinyl-N6-lysine; (2R,3R)-3-Methylglutamyl-5-semialdehyde-N6-lysine

Related pathways
Glycolysis / Gluconeogenesis; Citrate cycle (TCA cycle); Alanine, aspartate and glutamate metabolism; Glycine, serine and threonine metabolism; Lysine degradation; Peptidoglycan biosynthesis; Pyruvate metabolism
